GCF_016458805.1 (allons42/eBiota): Glyoxylate Metabolism
Organism: an organism or community that the file does not name
4 reactions and 6 genes.
The model file names no subsystems; reactions are grouped by the subsystem or pathway that their identifiers have in BiGG, VMH, KEGG or MetaCyc, so a group may be only a fragment of its pathway.

1. Glyoxalate carboligase, EC 4.1.1.47
   2 Glyoxylate + H+ -> 2-Hydroxy-3-oxopropanoate + CO2  (cytosol)
   Genes: WP_124828509.1 or WP_124828818.1

2. Glycerate kinase, EC 2.7.1.31
   ATP + (R)-Glycerate -> 3-Phospho-D-glycerate + ADP + H+  (cytosol)
   Genes: WP_124828432.1

3. Glycolate dehydrogenase (NAD), EC 1.1.1.79
   Glyoxylate + H+ + NADH -> Glycolate + NAD+  (cytosol)
   Genes: WP_124830120.1 or WP_124830449.1 or WP_199568537.1

4. Glycolate dehydrogenase (NADP), EC 1.1.1.79
   Glyoxylate + H+ + NADPH -> Glycolate + NADP+  (cytosol)
   Genes: WP_124830449.1 or WP_199568537.1